Transport, extracellular in Faecalibacterium prausnitzii SL3 3 (part 3 of 3)
Subsystem of AGORA2 Faecalibacterium prausnitzii SL3 3, a genome-scale metabolic model of Faecalibacterium prausnitzii SL3 3, version 2.01. It holds 480 reactions and 113 genes.

reaction | equation | compartment | EC | gene rule | PMID
O2t: O2 Transport (Diffusion) | O2 [extracellular space] ⇌ O2 [cytosol] | several | - | - | -
OCDCAtr: Fatty Acid Transport via Diffusion | octadecanoate (n-C18:0) [extracellular space] ⇌ octadecanoate (n-C18:0) [cytosol] | several | - | - | -
ODSM_EGLTMN_GLCt: transport of D-Glucuronate O-Desmethylepigalantamine Glucuronide | O-Desmethylepigalantamine Glucuronide [extracellular space] → O-Desmethylepigalantamine Glucuronide [cytosol] | several | - | 657322.3.2403_58.peg | -
ODSM_EGLTMNte: beta-glucuronidase reaction product export O-Desmethylepigalantamine | O-Desmethylepigalantamine [cytosol] → O-Desmethylepigalantamine [extracellular space] | several | - | - | -
ODSM_GLTMN_GLCt: transport of D-Glucuronate O-Desmethylgalantamine Glucuronide | O-Desmethylgalantamine Glucuronide [extracellular space] → O-Desmethylgalantamine Glucuronide [cytosol] | several | - | 657322.3.2403_58.peg | -
ODSM_GLTMNte: beta-glucuronidase reaction product export O-Desmethylgalantamine | O-Desmethylgalantamine [cytosol] → O-Desmethylgalantamine [extracellular space] | several | - | - | -
OH_ETR_GLCt: transport of D-Glucuronate Etravarine Monohydroxylated Glucuronide (M7) | Etravarine Monohydroxylated Glucuronide (M7) [extracellular space] → Etravarine Monohydroxylated Glucuronide (M7) [cytosol] | several | - | 657322.3.2403_58.peg | -
OH_ETRte: beta-glucuronidase reaction product export Etravarine Monohydroxylated (M1  M2  M3) | Etravarine Monohydroxylated (M1, M2, M3) [cytosol] → Etravarine Monohydroxylated (M1, M2, M3) [extracellular space] | several | - | - | -
OH_PBL_GLCt: transport of D-Glucuronate Phenobarbital O-Glucuronide | Phenobarbital O-Glucuronide [extracellular space] → Phenobarbital O-Glucuronide [cytosol] | several | - | 657322.3.2403_58.peg | -
OH_PBLte: beta-glucuronidase reaction product export P-Hydroxyphenobarbital | P-Hydroxyphenobarbital [cytosol] → P-Hydroxyphenobarbital [extracellular space] | several | - | - | -
OROte: Orotate Transporter | H+ [extracellular space] + Orotate [extracellular space] → H+ [cytosol] + Orotate [cytosol] | several | - | - | -
PBt: Lead (Pb+2) ABC transporter | ATP [cytosol] + H2O [cytosol] + Lead [cytosol] → ADP [cytosol] + H+ [cytosol] + Lead [extracellular space] + phosphate [cytosol] | several | - | g.2830.peg.265 or g.2830.peg.1909 or g.2830.peg.2935 | -
PHPPA_GLCt: transport of D-Glucuronate 3-(3-hydroxyphenyl)propionate glucuronide | 3-(3-Hydroxyphenyl)Propionate Glucuronide [extracellular space] → 3-(3-Hydroxyphenyl)Propionate Glucuronide [cytosol] | several | - | 657322.3.2403_58.peg | -
PHPPAte: beta-glucuronidase reaction product export 3-(3-hydroxyphenyl)propionate | p-hydroxyphenylpropionic acid [cytosol] → p-hydroxyphenylpropionic acid [extracellular space] | several | - | - | -
PHTN_GLCt: transport of D-Glucuronate Phenacetin Glucuronide | Phenacetin Glucuronide [extracellular space] → Phenacetin Glucuronide [cytosol] | several | - | 657322.3.2403_58.peg | -
PIabc: phosphate transport via ABC system | ATP [cytosol] + H2O [cytosol] + phosphate [extracellular space] → ADP [cytosol] + H+ [cytosol] + 2 phosphate [cytosol] | several | 3.6.3.27 | g.2830.peg.2572 and g.2830.peg.2105 and g.2830.peg.2787 and (g.2830.peg.2786 or g.2830.peg.2562) | -
PIt7ir | 3 Sodium [extracellular space] + phosphate [extracellular space] → 3 Sodium [cytosol] + phosphate [cytosol] | several | - | g.2830.peg.1725 or g.2830.peg.1640 or g.2830.peg.2200 | -
PNTOabc: Pantothenate transport via ECF transporter | ATP [cytosol] + H2O [cytosol] + (R)-Pantothenate [extracellular space] → ADP [cytosol] + H+ [cytosol] + phosphate [cytosol] + (R)-Pantothenate [cytosol] | several | - | 657322.3.1260.peg | -
PROB_GLCt: transport of D-Glucuronate Probenecid Acyl Beta-D-Glucuronide | Probenecid Acyl Beta-D-Glucuronide [extracellular space] → Probenecid Acyl Beta-D-Glucuronide [cytosol] | several | - | 657322.3.2403_58.peg | -
PROBte: beta-glucuronidase reaction product export Probenecid | Probenecid [cytosol] → Probenecid [extracellular space] | several | - | - | -
PRONT_GLCt: transport of D-Glucuronate Prontosil Glucuronide | Prontosil Glucuronide [extracellular space] → Prontosil Glucuronide [cytosol] | several | - | 657322.3.2403_58.peg | -
PRONTte: beta-glucuronidase reaction product export Prontosil | Prontosil [cytosol] → Prontosil [extracellular space] | several | - | - | -
PROPL_GLCt: transport of D-Glucuronate Propranolol Glucuronide | Propranolol Glucuronide [extracellular space] → Propranolol Glucuronide [cytosol] | several | - | 657322.3.2403_58.peg | -
PROPLte: beta-glucuronidase reaction product export Propranolol | Propranolol [cytosol] → Propranolol [extracellular space] | several | - | - | -
PRX_MII_GLCt: transport of D-Glucuronate Paroxetine Mii Glucuronide | Paroxetine Mii Glucuronide [extracellular space] → Paroxetine Mii Glucuronide [cytosol] | several | - | 657322.3.2403_58.peg | -
PRX_MIIte: beta-glucuronidase reaction product export Paroxetine Mii | Paroxetine Mii [cytosol] → Paroxetine Mii [extracellular space] | several | - | - | -
PRX_MI_GLCt: transport of D-Glucuronate Paroxetine Mi Glucuronide | Paroxetine Mi Glucuronide [extracellular space] → Paroxetine Mi Glucuronide [cytosol] | several | - | 657322.3.2403_58.peg | -
PRX_MIte: beta-glucuronidase reaction product export Paroxetine Mi | Paroxetine Mi [cytosol] → Paroxetine Mi [extracellular space] | several | - | - | -
PTVSTGLUCt: transport of D-Glucuronate pitavastatin-glucuronide | pitavastatin-glucuronide [extracellular space] → pitavastatin-glucuronide [cytosol] | several | - | 657322.3.2403_58.peg | -
PTVSTte: beta-glucuronidase reaction product export pitavastatin | pitavastatin [cytosol] → pitavastatin [extracellular space] | several | - | - | -
PVSGLUCt: transport of D-Glucuronate pravastatin glucuronide | pravastatin glucuronide [extracellular space] → pravastatin glucuronide [cytosol] | several | - | 657322.3.2403_58.peg | -
PVSte: beta-glucuronidase reaction product export pravastatin | pravastatin [cytosol] → pravastatin [extracellular space] | several | - | - | -
PYDAMabc: Pyridoxamine transport via ECF transporter | ATP [cytosol] + H2O [cytosol] + Pyridoxamine [extracellular space] → ADP [cytosol] + H+ [cytosol] + phosphate [cytosol] + Pyridoxamine [cytosol] | several | - | - | -
PYDXNabc: Pyridoxine transport via ECF transporter | ATP [cytosol] + H2O [cytosol] + Pyridoxine [extracellular space] → ADP [cytosol] + H+ [cytosol] + phosphate [cytosol] + Pyridoxine [cytosol] | several | - | 657322.3.903_18.peg | -
PYDXabc: Pyridoxal transport via ECF transporter | ATP [cytosol] + H2O [cytosol] + Pyridoxal [extracellular space] → ADP [cytosol] + H+ [cytosol] + phosphate [cytosol] + Pyridoxal [cytosol] | several | - | - | -
Q8abc: Ubiquinone-8 uptake via ABC transporter | ATP [cytosol] + H2O [cytosol] + Ubiquinone-8 [extracellular space] → ADP [cytosol] + H+ [cytosol] + phosphate [cytosol] + Ubiquinone-8 [cytosol] | several | - | - | -
R406_GLCt: transport of D-Glucuronate Lactam N-Glucuronide Of R406 | Lactam N-Glucuronide Of R406 [extracellular space] → Lactam N-Glucuronide Of R406 [cytosol] | several | - | 657322.3.2403_58.peg | -
R406te: beta-glucuronidase reaction product export R406 | R406 [cytosol] → R406 [extracellular space] | several | - | - | -
R529_GLCt: transport of D-Glucuronate Glucuronide R529 | Glucuronide R529 [extracellular space] → Glucuronide R529 [cytosol] | several | - | 657322.3.2403_58.peg | -
R529te: beta-glucuronidase reaction product export R529 | R529 [cytosol] → R529 [extracellular space] | several | - | - | -
REGFNB_GLCt: Transport of regorafenib-glucuronide | regorafenib-N-ß-glucuronide [extracellular space] → regorafenib-N-ß-glucuronide [cytosol] | several | - | 657322.3.2403_58.peg | -
REGFNBte: beta-glucuronidase reaction product export regorafenib | Regorafenib [cytosol] → Regorafenib [extracellular space] | several | - | - | -
REP_GLCt: transport of D-Glucuronate Repaglinide Acyl-Beta-D-Glucuronide | Repaglinide Acyl-Beta-D-Glucuronide [extracellular space] → Repaglinide Acyl-Beta-D-Glucuronide [cytosol] | several | - | 657322.3.2403_58.peg | -
REPte: beta-glucuronidase reaction product export Repaglinide | Repaglinide [cytosol] → Repaglinide [extracellular space] | several | - | - | -
RIBFLVt2r: riboflavin transport in via proton symport reversible | H+ [extracellular space] + Riboflavin [extracellular space] ⇌ H+ [cytosol] + Riboflavin [cytosol] | several | - | g.2830.peg.1551 | -
RIBFLVt3: Riboflavin Transport (ATP Dependent) | ATP [cytosol] + H2O [cytosol] + Riboflavin [extracellular space] → ADP [cytosol] + H+ [cytosol] + phosphate [cytosol] + Riboflavin [cytosol] | several | - | 657322.3.2667.peg | -
RPN_104557_CB_GLCt: transport of D-Glucuronate SKF 104557 Carbamyl Glucuronide | SKF 104557 Carbamyl Glucuronide [extracellular space] → SKF 104557 Carbamyl Glucuronide [cytosol] | several | - | 657322.3.2403_58.peg | -
RPN_104557te: beta-glucuronidase reaction product export SKF 104557  (N-Despropyl Ropinirole) | SKF 104557 (N-Despropyl Ropinirole) [cytosol] → SKF 104557 (N-Despropyl Ropinirole) [extracellular space] | several | - | - | -
RPN_96990_GLCt: transport of D-Glucuronate SKF 96990 Glucuronide | SKF 96990 Glucuronide [extracellular space] → SKF 96990 Glucuronide [cytosol] | several | - | 657322.3.2403_58.peg | -
RPN_96990te: beta-glucuronidase reaction product export SKF 96990 | SKF 96990 [cytosol] → SKF 96990 [extracellular space] | several | - | - | -
RPN_OH_GLCt: transport of D-Glucuronate SKF 89124 Glucuronide | SKF 89124 Glucuronide [extracellular space] → SKF 89124 Glucuronide [cytosol] | several | - | 657322.3.2403_58.peg | -
RPN_OHte: beta-glucuronidase reaction product export Hydroxy Ropinirole | Hydroxy Ropinirole [cytosol] → Hydroxy Ropinirole [extracellular space] | several | - | - | -
RSVGLUCt: transport of D-Glucuronate rosuvastatin-glucuronide | rosuvastatin-glucuronide [extracellular space] → rosuvastatin-glucuronide [cytosol] | several | - | 657322.3.2403_58.peg | -
RSVte: beta-glucuronidase reaction product export rosuvastatin | rosuvastatin [cytosol] → rosuvastatin [extracellular space] | several | - | - | -
R_6OH_WARF_GLCt: transport of D-Glucuronate R-6-Hydroxywarfarin Glucuronate | R-6-Hydroxywarfarin Glucuronate [extracellular space] → R-6-Hydroxywarfarin Glucuronate [cytosol] | several | - | 657322.3.2403_58.peg | -
R_6OH_WARFte: beta-glucuronidase reaction product export R-6-Hydroxywarfarin | R-6-Hydroxywarfarin [cytosol] → R-6-Hydroxywarfarin [extracellular space] | several | - | - | -
R_7OH_WARF_GLCt: transport of D-Glucuronate R-7-Hydroxy Warfarin Glucuronate | R-7-Hydroxy Warfarin Glucuronate [extracellular space] → R-7-Hydroxy Warfarin Glucuronate [cytosol] | several | - | 657322.3.2403_58.peg | -
R_7OH_WARFte: beta-glucuronidase reaction product export R-7-Hydroxywarfarin | R-7-Hydroxywarfarin [cytosol] → R-7-Hydroxywarfarin [extracellular space] | several | - | - | -
R_8OH_WARF_GLCt: transport of D-Glucuronate R-8-Hydroxywarfarin Glucuronate | R-8-Hydroxywarfarin Glucuronate [extracellular space] → R-8-Hydroxywarfarin Glucuronate [cytosol] | several | - | 657322.3.2403_58.peg | -
R_8OH_WARFte: beta-glucuronidase reaction product export R-8-Hydroxywarfarin | R-8-Hydroxywarfarin [cytosol] → R-8-Hydroxywarfarin [extracellular space] | several | - | - | -
SALCpts: salicin transport via PEP:Pyr PTS | Phosphoenolpyruvate [cytosol] + Salicin [extracellular space] → Pyruvate [cytosol] + Salicin 6-phosphate [cytosol] | several | - | (g.2830.peg.2000 or g.2830.peg.358) and (g.2830.peg.11 or g.2830.peg.2874) and (g.2830.peg.569 or g.2830.peg.2390 or g.2830.peg.1284) and (g.2830.peg.569 or g.2830.peg.2390 or g.2830.peg.1284) and (g.2830.peg.2390 or g.2830.peg.1284 or g.2830.peg.569) | -
SBTpts: D sorbitol transport via PEPPyr PTS | Phosphoenolpyruvate [cytosol] + D-glucitol [extracellular space] → Pyruvate [cytosol] + D-Sorbitol 6-phosphate [cytosol] | several | - | (g.2830.peg.2000 or g.2830.peg.358) and unknown genes and (g.2830.peg.11 or g.2830.peg.2874) | -
SB_611855te: beta-glucuronidase reaction product export Sb-611855 (Intermediate Of M3) | Sb-611855 (Intermediate Of M3) [cytosol] → Sb-611855 (Intermediate Of M3) [extracellular space] | several | - | - | -
SB_Yte: beta-glucuronidase reaction product export Sb_Y (Intermediate Of M4) | Sb_Y (Intermediate Of M4) [cytosol] → Sb_Y (Intermediate Of M4) [extracellular space] | several | - | - | -
SCH_488128t: transport of D-Glucuronate SCH 488128 | SCH 488128 [extracellular space] → SCH 488128 [cytosol] | several | - | 657322.3.2403_58.peg | -
SCH_57871_GLCt: transport of D-Glucuronate SCH 57871 Glucuronide | SCH 57871 Glucuronide [extracellular space] → SCH 57871 Glucuronide [cytosol] | several | - | 657322.3.2403_58.peg | -
SCH_57871te: beta-glucuronidase reaction product export SCH 57871 | SCH 57871 [cytosol] → SCH 57871 [extracellular space] | several | - | - | -
SFND_1689_GLCt: transport of D-Glucuronate Nw 1689 Acyl Glucuronide | Nw 1689 Acyl Glucuronide [extracellular space] → Nw 1689 Acyl Glucuronide [cytosol] | several | - | 657322.3.2403_58.peg | -
SFND_1689te: beta-glucuronidase reaction product export Nw 1689 (N-Dealkylated Safinamide) | Nw 1689 (N-Dealkylated Safinamide) [cytosol] → Nw 1689 (N-Dealkylated Safinamide) [extracellular space] | several | - | - | -
SFTZ_GLCt: transport of D-Glucuronate Sulfathiazole Glucuronide | Sulfathiazole Glucuronide [extracellular space] → Sulfathiazole Glucuronide [cytosol] | several | - | 657322.3.2403_58.peg | -
SFTZte: beta-glucuronidase reaction product export Sulfathiazole | Sulfathiazole [cytosol] → Sulfathiazole [extracellular space] | several | - | - | -
SHEMEabc: Siroheme transport via ABC system | ATP [cytosol] + H2O [cytosol] + Siroheme [extracellular space] → ADP [cytosol] + H+ [cytosol] + phosphate [cytosol] + Siroheme [cytosol] | several | - | - | -
SIMVGLUCt: transport of D-Glucuronate simvastatin-acyl-glucuronide | simvastatin-acyl-glucuronide [extracellular space] → simvastatin-acyl-glucuronide [cytosol] | several | - | 657322.3.2403_58.peg | -
SMAP_GLCt: transport of D-Glucuronate 2-Sulfamoylacetylphenol Glucuronide | 2-Sulfamoylacetylphenol Glucuronide [extracellular space] → 2-Sulfamoylacetylphenol Glucuronide [cytosol] | several | - | 657322.3.2403_58.peg | -
SMAPte: beta-glucuronidase reaction product export 2-Sulfamoylacetylphenol | 2-Sulfamoylacetylphenol [cytosol] → 2-Sulfamoylacetylphenol [extracellular space] | several | - | - | -
SMVACIDte: beta-glucuronidase reaction product export simvastatin dihydroxy acid form | simvastatin dihydroxy acid form [cytosol] → simvastatin dihydroxy acid form [extracellular space] | several | - | - | -
SN38Gt: transport of D-Glucuronate SN38 glucuronide | SN38 glucuronide [extracellular space] → SN38 glucuronide [cytosol] | several | - | 657322.3.2403_58.peg | -
SN38te: beta-glucuronidase reaction product export SN-38 (active metabolite of irinotecan) | SN-38 [cytosol] → SN-38 [extracellular space] | several | - | - | -
SO4t2: sulfate transport in via proton symport | H+ [extracellular space] + sulfate [extracellular space] ⇌ H+ [cytosol] + sulfate [cytosol] | several | - | - | -
SPMDabc: spermidine transport via ABC system | ATP [cytosol] + H2O [cytosol] + Spermidine [extracellular space] → ADP [cytosol] + H+ [cytosol] + phosphate [cytosol] + Spermidine [cytosol] | several | 3.6.3.31 | g.2830.peg.1078 and unknown genes and g.2830.peg.1963 and g.2830.peg.1748 and g.2830.peg.1414 | -
SPZ_GLCt: transport of D-Glucuronate Sulfinpyrazone Glucuronide | Sulfinpyrazone Glucuronide [extracellular space] → Sulfinpyrazone Glucuronide [cytosol] | several | - | 657322.3.2403_58.peg | -
SPZ_SFN_GLCt: transport of D-Glucuronate Sulfinpyrazone Sulfone Glucuronide | Sulfinpyrazone Sulfone Glucuronide [extracellular space] → Sulfinpyrazone Sulfone Glucuronide [cytosol] | several | - | 657322.3.2403_58.peg | -
SPZ_SFNte: beta-glucuronidase reaction product export Sulfinpyrazone Sulfone | Sulfinpyrazone Sulfone [cytosol] → Sulfinpyrazone Sulfone [extracellular space] | several | - | - | -
SPZte: beta-glucuronidase reaction product export Sulfinpyrazone | Sulfinpyrazone [cytosol] → Sulfinpyrazone [extracellular space] | several | - | - | -
STG_M3t: transport of D-Glucuronate Sitagliptin M3 (Ether Glucuronide Conjugate Of A Hydroxylated Derivative) | Sitagliptin M3 (Ether Glucuronide Conjugate Of A Hydroxylated Derivative) [extracellular space] → Sitagliptin M3 (Ether Glucuronide Conjugate Of A Hydroxylated Derivative) [cytosol] | several | - | 657322.3.2403_58.peg | -
STG_M4t: transport of D-Glucuronate Sitagliptin M4 (N-Carbomyl Glucuronide Conjugate) | Sitagliptin M4 (N-Carbomyl Glucuronide Conjugate) [extracellular space] → Sitagliptin M4 (N-Carbomyl Glucuronide Conjugate) [cytosol] | several | - | 657322.3.2403_58.peg | -
STGte: beta-glucuronidase reaction product export Sitagliptin | Sitagliptin [cytosol] → Sitagliptin [extracellular space] | several | - | - | -
SUCCt2r: succinate transport via proton symport | H+ [extracellular space] + Succinate [extracellular space] ⇌ H+ [cytosol] + Succinate [cytosol] | several | - | - | -
SUCpts: sucrose transport via PEP:Pyr PTS | Phosphoenolpyruvate [cytosol] + Sucrose [extracellular space] → Pyruvate [cytosol] + Sucrose 6-phosphate [cytosol] | several | 2.7.1.69 | unknown gene and (g.2830.peg.11 or g.2830.peg.2874) and unknown gene and (g.2830.peg.358 or g.2830.peg.2000) | -
SULFACabc: sulfoacetate transport via ABC system | ATP [cytosol] + H2O [cytosol] + sulfoacetate [extracellular space] → ADP [cytosol] + H+ [cytosol] + phosphate [cytosol] + sulfoacetate [cytosol] | several | - | unknown gene and g.2830.peg.2433 and unknown gene | -
S_4OH_WARF_GLCt: transport of D-Glucuronate S-4-Hydroxywarfarin Glucuronate | S-4-Hydroxywarfarin Glucuronate [extracellular space] → S-4-Hydroxywarfarin Glucuronate [cytosol] | several | - | 657322.3.2403_58.peg | -
S_4OH_WARFte: beta-glucuronidase reaction product export S-4-Hydroxywarfarin | S-4-Hydroxywarfarin [cytosol] → S-4-Hydroxywarfarin [extracellular space] | several | - | - | -
S_6OH_WARF_GLCt: transport of D-Glucuronate S-6-Hydroxywarfarin Glucuronate | S-6-Hydroxywarfarin Glucuronate [extracellular space] → S-6-Hydroxywarfarin Glucuronate [cytosol] | several | - | 657322.3.2403_58.peg | -
S_6OH_WARFte: beta-glucuronidase reaction product export S-6-Hydroxywarfarin | S-6-Hydroxywarfarin [cytosol] → S-6-Hydroxywarfarin [extracellular space] | several | - | - | -
TATt: transport of D-Glucuronate N-(2-Methyl-3-Chlorophenyl)-Anthranilic Acid | N-(2-Methyl-3-Chlorophenyl)-Anthranilic Acid [extracellular space] → N-(2-Methyl-3-Chlorophenyl)-Anthranilic Acid [cytosol] | several | - | 657322.3.2403_58.peg | -
TAURabc: taurine transport via ABC system | ATP [cytosol] + H2O [cytosol] + Taurine [extracellular space] → ADP [cytosol] + H+ [cytosol] + phosphate [cytosol] + Taurine [cytosol] | several | 3.6.3.36 | unknown gene and g.2830.peg.2433 and unknown gene | -
TGZ_GLCt: transport of D-Glucuronate Troglitazone Glucuronide | Troglitazone Glucuronide [extracellular space] → Troglitazone Glucuronide [cytosol] | several | - | 657322.3.2403_58.peg | -
TGZte: beta-glucuronidase reaction product export Troglitazone | Troglitazone [cytosol] → Troglitazone [extracellular space] | several | - | - | -
THMDt2r: Thymidine Transport in via Proton Symport Reversible | H+ [extracellular space] + Thymidine [extracellular space] ⇌ H+ [cytosol] + Thymidine [cytosol] | several | - | - | -
THMabc: thiamine transport via ABC system | ATP [cytosol] + H2O [cytosol] + Thiamin [extracellular space] → ADP [cytosol] + H+ [cytosol] + phosphate [cytosol] + Thiamin [cytosol] | several | - | 657322.3.1984.peg | -
THSACMPte: beta-glucuronidase reaction product export thiomethyl-sulphoxide-conjugate-acetaminophen | thiomethyl-sulphoxide-conjugate-acetaminophen [cytosol] → thiomethyl-sulphoxide-conjugate-acetaminophen [extracellular space] | several | - | - | -
TLF_A_1Ate: beta-glucuronidase reaction product export Tolfenamic Acid 1A | Tolfenamic Acid 1A [cytosol] → Tolfenamic Acid 1A [extracellular space] | several | - | - | -
TLF_A_1Bte: beta-glucuronidase reaction product export Tolfenamic Acid 1B | Tolfenamic Acid 1B [cytosol] → Tolfenamic Acid 1B [extracellular space] | several | - | - | -
TLF_A_1Xte: beta-glucuronidase reaction product export Tolfenamic Acid 1X | Tolfenamic Acid 1X [cytosol] → Tolfenamic Acid 1X [extracellular space] | several | - | - | -
TLF_A_2Ate: beta-glucuronidase reaction product export Tolfenamic Acid 2A | Tolfenamic Acid 2A [cytosol] → Tolfenamic Acid 2A [extracellular space] | several | - | - | -
TLF_A_2te: beta-glucuronidase reaction product export Tolfenamic Acid 2 | Tolfenamic Acid 2 [cytosol] → Tolfenamic Acid 2 [extracellular space] | several | - | - | -
TLF_A_3te: beta-glucuronidase reaction product export Tolfenamic Acid 3 | Tolfenamic Acid 3 [cytosol] → Tolfenamic Acid 3 [extracellular space] | several | - | - | -
TLF_A_4te: beta-glucuronidase reaction product export Tolfenamic Acid 4 | Tolfenamic Acid 4 [cytosol] → Tolfenamic Acid 4 [extracellular space] | several | - | - | -
TLF_A_M1t: transport of D-Glucuronate N-(2-Hydroxymethyl-3-Chlorophenyl)-Anthranilic Acid | N-(2-Hydroxymethyl-3-Chlorophenyl)-Anthranilic Acid [extracellular space] → N-(2-Hydroxymethyl-3-Chlorophenyl)-Anthranilic Acid [cytosol] | several | - | 657322.3.2403_58.peg | -
TLF_A_M2t: transport of D-Glucuronate N-(2-Hydroxymethyl-3-Chloro-4-Hydroxyphenyl)-Anthranilic Acid | N-(2-Hydroxymethyl-3-Chloro-4-Hydroxyphenyl)-Anthranilic Acid [extracellular space] → N-(2-Hydroxymethyl-3-Chloro-4-Hydroxyphenyl)-Anthranilic Acid [cytosol] | several | - | 657322.3.2403_58.peg | -
TLF_A_M3t: transport of D-Glucuronate N-(2-Formyl-3-Chlorophenyl) Anthranilic Acid | N-(2-Formyl-3-Chlorophenyl) Anthranilic Acid [extracellular space] → N-(2-Formyl-3-Chlorophenyl) Anthranilic Acid [cytosol] | several | - | 657322.3.2403_58.peg | -
TLF_A_M4At: transport of D-Glucuronate Tolfenamic Acid M4A | Tolfenamic Acid M4A [extracellular space] → Tolfenamic Acid M4A [cytosol] | several | - | 657322.3.2403_58.peg | -
TLF_A_M4t: transport of D-Glucuronate N-(2-Methyl-3- Chloro-4-Hydroxyphenyl)-Anthranilic Acid | N-(2-Methyl-3- Chloro-4-Hydroxyphenyl)-Anthranilic Acid [extracellular space] → N-(2-Methyl-3- Chloro-4-Hydroxyphenyl)-Anthranilic Acid [cytosol] | several | - | 657322.3.2403_58.peg | -
TLF_A_M5At: transport of D-Glucuronate Tolfenamic Acid M5A | Tolfenamic Acid M5A [extracellular space] → Tolfenamic Acid M5A [cytosol] | several | - | 657322.3.2403_58.peg | -
TLF_A_M5Bt: transport of D-Glucuronate Tolfenamic Acid M5B | Tolfenamic Acid M5B [extracellular space] → Tolfenamic Acid M5B [cytosol] | several | - | 657322.3.2403_58.peg | -
TLF_A_M6t: transport of D-Glucuronate N-(2-Carboxy-3-Chlorophenyl)-Anthranilic Acid | N-(2-Carboxy-3-Chlorophenyl)-Anthranilic Acid [extracellular space] → N-(2-Carboxy-3-Chlorophenyl)-Anthranilic Acid [cytosol] | several | - | 657322.3.2403_58.peg | -
TLF_A_M9t: transport of D-Glucuronate N-(2-Methyl-3-Chloro-4-Metoxyphenyl)-Anthranilic Acid | N-(2-Methyl-3-Chloro-4-Metoxyphenyl)-Anthranilic Acid [extracellular space] → N-(2-Methyl-3-Chloro-4-Metoxyphenyl)-Anthranilic Acid [cytosol] | several | - | 657322.3.2403_58.peg | -
TLF_Ate: beta-glucuronidase reaction product export Tolfenamic Acid | Tolfenamic Acid [cytosol] → Tolfenamic Acid [extracellular space] | several | - | - | -
TLMS_GLCt: transport of D-Glucuronate Telmisartan Glucuronide | Telmisartan Glucuronide [extracellular space] → Telmisartan Glucuronide [cytosol] | several | - | 657322.3.2403_58.peg | -
TLMSte: beta-glucuronidase reaction product export Telmisartan | Telmisartan [cytosol] → Telmisartan [extracellular space] | several | - | - | -
TMACMPte: beta-glucuronidase reaction product export thiomethyl-conjugate-acetaminophen | thiomethyl-conjugate-acetaminophen [cytosol] → thiomethyl-conjugate-acetaminophen [extracellular space] | several | - | - | -
TOLCP_AC_GLCt: transport of D-Glucuronate Tolcapone N-Acetyl Amino Glucuronide | Tolcapone N-Acetyl Amino Glucuronide [extracellular space] → Tolcapone N-Acetyl Amino Glucuronide [cytosol] | several | - | 657322.3.2403_58.peg | -
TOLCP_ACte: beta-glucuronidase reaction product export Tolcapone N-Acetyl Amino Metabolite | Tolcapone N-Acetyl Amino Metabolite [cytosol] → Tolcapone N-Acetyl Amino Metabolite [extracellular space] | several | - | - | -
TOLCP_AM_GLCt: transport of D-Glucuronate Tolcapone Amine Glucuronide | Tolcapone Amine Glucuronide [extracellular space] → Tolcapone Amine Glucuronide [cytosol] | several | - | 657322.3.2403_58.peg | -
TOLCP_AMte: beta-glucuronidase reaction product export Tolcapone Amine Derivative | Tolcapone Amine Derivative [cytosol] → Tolcapone Amine Derivative [extracellular space] | several | - | - | -
TOLCP_GLCt: transport of D-Glucuronate Tolcapone 3-Beta-D-Glucuronide | Tolcapone 3-Beta-D-Glucuronide [extracellular space] → Tolcapone 3-Beta-D-Glucuronide [cytosol] | several | - | 657322.3.2403_58.peg | -
TOLCPte: beta-glucuronidase reaction product export Tolcapone?è | Tolcapone [cytosol] → Tolcapone [extracellular space] | several | - | - | -
TPNOHte: beta-glucuronidase reaction product export Tempol Hydroxylamine | Tempol Hydroxylamine [cytosol] → Tempol Hydroxylamine [extracellular space] | several | - | - | -
TPNO_1GLC_4Gt: transport of D-Glucuronate Tempol 1-O-Glucuronide And 4-O-Glucoside | Tempol 1-O-Glucuronide And 4-O-Glucoside [extracellular space] → Tempol 1-O-Glucuronide And 4-O-Glucoside [cytosol] | several | - | 657322.3.2403_58.peg | -
TPNO_4GLCt: transport of D-Glucuronate Tempol 4-O-Glucuronide | Tempol 4-O-Glucuronide [extracellular space] → Tempol 4-O-Glucuronide [cytosol] | several | - | 657322.3.2403_58.peg | -
TPNO_4Gte: beta-glucuronidase reaction product export Tempol 4-O-Glucoside | Tempol 4-O-Glucoside [cytosol] → Tempol 4-O-Glucoside [extracellular space] | several | - | - | -
TREpts: trehalose transport via PEP:Pyr PTS | Phosphoenolpyruvate [cytosol] + Trehalose [extracellular space] → Pyruvate [cytosol] + alpha,alpha-Trehalose 6-phosphate [cytosol] | several | 2.7.1.69 | unknown gene and (g.2830.peg.358 or g.2830.peg.2000) and (g.2830.peg.2874 or g.2830.peg.11) and unknown gene | -
TRPabc: L-tryptophan transport in via ABC transporter | ATP [cytosol] + H2O [cytosol] + L-tryptophan [extracellular space] → ADP [cytosol] + H+ [cytosol] + phosphate [cytosol] + L-tryptophan [cytosol] | several | - | 657322.3.1545_16.peg or 657322.3.1546_15.peg or 657322.3.1547_14.peg | -
TSACMGLUCt: transport of D-Glucuronate thiomethyl-sulphoxide-acetaminophen-glucuronide | thiomethyl-sulphoxide-acetaminophen-glucuronide [extracellular space] → thiomethyl-sulphoxide-acetaminophen-glucuronide [cytosol] | several | - | 657322.3.2403_58.peg | -
URAt2r: uracil transport in via proton symport reversible | H+ [extracellular space] + uracil [extracellular space] ⇌ H+ [cytosol] + uracil [cytosol] | several | - | g.2830.peg.2257 | -
VALabc: L-valine transport via ABC system | ATP [cytosol] + H2O [cytosol] + L-valine [extracellular space] → ADP [cytosol] + H+ [cytosol] + phosphate [cytosol] + L-valine [cytosol] | several | - | 657322.3.1162_24.peg or 657322.3.1163_25.peg or 657322.3.1164_26.peg or 657322.3.1165_23.peg or 657322.3.1166_22.peg | -
VALt2r: L-valine reversible transport via proton symport | H+ [extracellular space] + L-valine [extracellular space] ⇌ H+ [cytosol] + L-valine [cytosol] | several | - | g.2830.peg.1368 | -
VALt4: L-Valine Transport in via Sodium Symport | Sodium [extracellular space] + L-valine [extracellular space] → Sodium [cytosol] + L-valine [cytosol] | several | - | 657322.3.278_27.peg | -
XANt2: xanthine transport in via proton symport | H+ [extracellular space] + Xanthine [extracellular space] → H+ [cytosol] + Xanthine [cytosol] | several | - | - | -
XYLt: D-Xylose Reversible Transport | aldehydo-D-xylose [extracellular space] ⇌ aldehydo-D-xylose [cytosol] | several | - | g.2830.peg.1979 or g.2830.peg.2240 | -
estriolup: Transport of estriol-16-glucuronide | 16-Glucuronide-estriol [extracellular space] → 16-Glucuronide-estriol [cytosol] | several | - | 657322.3.2403_58.peg | -
r1144: Major Facilitator (Mfs) Tcdb:2.A.18.6.3 | L-glutamate [extracellular space] + Sodium [extracellular space] → L-glutamate [cytosol] + Sodium [cytosol] | several | - | g.2830.peg.2262 | -
r2137: Major Facilitator(MFS) TCDB:2.A.1.14.6 | Chloride [extracellular space] ⇌ Chloride [cytosol] | several | - | - | -
t7ACZP: 7-Aminoclonazepam transport, reversible, hypothetical reaction | 7-Aminoclonazepam [extracellular space] ⇌ 7-Aminoclonazepam [cytosol] | several | - | - | -
tANZP: 7-Amino Nitrozepam transport, reversible, hypothetical reaction | 7-Amino Nitrozepam [extracellular space] ⇌ 7-Amino Nitrozepam [cytosol] | several | - | - | -
tCZP: Clonazepam transport, reversible, hypothetical reaction | Clonazepam [extracellular space] ⇌ Clonazepam [cytosol] | several | - | - | -
tNCAP: Nitrosochloramphenicol transport, reversible, hypothetical reaction | Nitrosochloramphenicol [extracellular space] ⇌ Nitrosochloramphenicol [cytosol] | several | - | - | -
tNZP: Nitrazepam transport, reversible, hypothetical reaction | Nitrazepam, Benzalin, Neozepam [extracellular space] ⇌ Nitrazepam, Benzalin, Neozepam [cytosol] | several | - | - | -
CHLPHNCLte: beta-glucuronidase reaction product export Chloramphenicol | Chloramphenicol [cytosol] → Chloramphenicol [extracellular space] | several | - | - | -
tCAP: Chloramphenicol transport, reversible, hypothetical reaction | Chloramphenicol [extracellular space] ⇌ Chloramphenicol [cytosol] | several | - | - | -
Cuabc: Copper transport via ABC system | ATP [cytosol] + Cu2+ [extracellular space] + H2O [cytosol] → ADP [cytosol] + Cu2+ [cytosol] + H+ [cytosol] + phosphate [cytosol] | several | 3.6.3.4 | g.2830.peg.265 or g.2830.peg.1909 or g.2830.peg.2935 | -
Cut1: Copper export via ATPase | ATP [cytosol] + Cu2+ [cytosol] + H2O [cytosol] → ADP [cytosol] + Cu2+ [extracellular space] + H+ [cytosol] + phosphate [cytosol] | several | 3.6.3, 3.6.3.4 | g.2830.peg.2935 or g.2830.peg.265 or g.2830.peg.1909 | -
FOLABCCte: Folate Transport by ABCa11 | ATP [cytosol] + Folate [cytosol] + H2O [cytosol] → ADP [cytosol] + Folate [extracellular space] + H+ [cytosol] + phosphate [cytosol] | several | - | 657322.3.1197_25.peg or 657322.3.990_27.peg or 657322.3.991_27.peg or 657322.3.992_26.peg | -
FOLt: Folate Transport via Proton Symport | Folate [extracellular space] + H+ [extracellular space] ⇌ Folate [cytosol] + H+ [cytosol] | several | - | - | -
HST_3_GLCt: transport of D-Glucuronate Hesperetin 3-O-Glucuronide (Aglycone Of Hesperidin) | Hesperetin 3-O-Glucuronide (Aglycone Of Hesperidin) [extracellular space] → Hesperetin 3-O-Glucuronide (Aglycone Of Hesperidin) [cytosol] | several | - | 657322.3.2403_58.peg | -
HST_3_GLCte: beta-glucuronidase reaction product export Hesperetin 3-O-Glucuronide (Aglycone Of Hesperidin) | Hesperetin 3-O-Glucuronide (Aglycone Of Hesperidin) [cytosol] → Hesperetin 3-O-Glucuronide (Aglycone Of Hesperidin) [extracellular space] | several | - | - | -
HST_7_GLCt: transport of D-Glucuronate Hesperetin 7-O-Glucuronide (Aglycone Of Hesperidin) | Hesperetin 7-O-Glucuronide (Aglycone Of Hesperidin) [extracellular space] → Hesperetin 7-O-Glucuronide (Aglycone Of Hesperidin) [cytosol] | several | - | 657322.3.2403_58.peg | -
HST_7_GLCte: beta-glucuronidase reaction product export Hesperetin 7-O-Glucuronide (Aglycone Of Hesperidin) | Hesperetin 7-O-Glucuronide (Aglycone Of Hesperidin) [cytosol] → Hesperetin 7-O-Glucuronide (Aglycone Of Hesperidin) [extracellular space] | several | - | - | -
Kt1r: potassium transport via uniport reversible (facilitated diffusion) | potassium [extracellular space] ⇌ potassium [cytosol] | several | - | - | -
Kt3: potassium proton antiporter irreversible | H+ [extracellular space] + potassium [cytosol] → H+ [cytosol] + potassium [extracellular space] | several | - | (g.2830.peg.1737 or g.2830.peg.1144) or g.2830.peg.1612 or (g.2830.peg.2355 or g.2830.peg.2071 or g.2830.peg.1719 or g.2830.peg.1762) | -
ZN2t4: Zinc transport out via antiport | H+ [extracellular space] + potassium [extracellular space] + Zinc [cytosol] ⇌ H+ [cytosol] + potassium [cytosol] + Zinc [extracellular space] | several | - | - | -
MG2abc: magnesium transport via ABC system | ATP [cytosol] + H2O [cytosol] + magnesium [extracellular space] → ADP [cytosol] + H+ [cytosol] + magnesium [cytosol] + phosphate [cytosol] | several | 3.6.3.2 | - | -
MGt5: magnesium transport in/out via permease (no H+) | magnesium [cytosol] ⇌ magnesium [extracellular space] | several | - | g.2830.peg.1948 or g.2830.peg.3037 or g.2830.peg.2625 | -
PTRCabc: Putrescine-ABC transport | ATP [cytosol] + H2O [cytosol] + Putrescine [extracellular space] → ADP [cytosol] + H+ [cytosol] + phosphate [cytosol] + Putrescine [cytosol] | several | 3.6.3.31 | unknown genes and g.2830.peg.1078 and g.2830.peg.1963 and g.2830.peg.1748 and g.2830.peg.1414 and unknown gene | -
PTRCtex2: putrescine excretion (cytosol to extracellular) | Putrescine [cytosol] → Putrescine [extracellular space] | several | - | - | -
TLF_A_M5t: transport of D-Glucuronate N-(2-Methyl-3-Chloro-5-Hydroxyphenyl)-Anthranilic Acid | N-(2-Methyl-3-Chloro-5-Hydroxyphenyl)-Anthranilic Acid [extracellular space] → N-(2-Methyl-3-Chloro-5-Hydroxyphenyl)-Anthranilic Acid [cytosol] | several | - | 657322.3.2403_58.peg | -
TLF_A_M5te: beta-glucuronidase reaction product export N-(2-Methyl-3-Chloro-5-Hydroxyphenyl)-Anthranilic Acid | N-(2-Methyl-3-Chloro-5-Hydroxyphenyl)-Anthranilic Acid [cytosol] → N-(2-Methyl-3-Chloro-5-Hydroxyphenyl)-Anthranilic Acid [extracellular space] | several | - | - | -